Organism: Bos taurus
Category: Metabolic

Reactions and transport
1. NADH + Dihydroxyacetone phosphate + Hydrogen Ion => NAD + Glycerol 3-phosphate; catalyst: Glycerol-3-phosphate dehydrogenase [NAD(+)], cytoplasmic (GPD1)
2. Docosanoyl-CoA + Glycerol 3-phosphate => Coenzyme A + LPA(22:0/0:0); catalyst: Dihydroxyacetone phosphate acyltransferase (GNPAT)
3. Transport: LPA(22:0/0:0) [Mitochondrial Outer Membrane] => LPA(22:0/0:0) [Endoplasmic Reticulum Membrane]
4. Anteisotridecanoyl-CoA + LPA(22:0/0:0) => Coenzyme A + PA(22:0/a-13:0); catalyst: 1-acyl-sn-glycerol-3-phosphate acyltransferase alpha (AGPAT1)
5. PA(22:0/a-13:0) + Water => Phosphate + DG(22:0/a-13:0/0:0); catalyst: Lipin 1 (LPIN1)
6. Isotetradecanoyl-CoA + DG(22:0/a-13:0/0:0) => Coenzyme A + TG(22:0/a-13:0/i-14:0); catalyst: Diacylglycerol O-acyltransferase 1 (DGAT1)

Linked pathways
Glycolysis via Dihydroxyacetone phosphate

Proteins
Glycerol-3-phosphate dehydrogenase [NAD(+)], cytoplasmic (GPD1, Q5EA88); Dihydroxyacetone phosphate acyltransferase (GNPAT, A4IF87); Lipin 1 (LPIN1, E1BPE8); Diacylglycerol O-acyltransferase 1 (DGAT1, Q8MK44); 1-acyl-sn-glycerol-3-phosphate acyltransferase alpha (AGPAT1, Q95JH2)

Metabolites
Anteisotridecanoyl-CoA; Coenzyme A; DG(22:0/a-13:0/0:0); Dihydroxyacetone phosphate; Docosanoyl-CoA; Glycerol 3-phosphate; Hydrogen Ion; Isotetradecanoyl-CoA; LPA(22:0/0:0); NAD; NADH; PA(22:0/a-13:0); Phosphate; TG(22:0/a-13:0/i-14:0); Water

Description
A triglyceride (TG, triacylglycerol, TAG, or triacylglyceride) is an ester derived from glycerol and three fatty acids. Triglycerides are the main constituents of body fat in humans and other animals, as well as vegetable fat. They are also present in the blood to enable the bidirectional transference of adipose fat and blood glucose from the liver, and are a major component of human skin oils (Wikipedia). De novo biosynthesis of triglycerides is also known as the phosphatidic acid pathway, and it is mainly associated with the liver and adipose tissue. All membrane-localized enzymes are coloured dark green in the image. First, dihydroxyacetone phosphate (or glycerone phosphate) from glycolysis is used by the cytosolic enzyme glycerol-3-phosphate dehydrogenase [NAD(+)] to synthesize sn-glycerol 3-phosphate. Second, the mitochondrial outer membrane enzyme glycerol-3-phosphate acyltransferase esterifies an acyl-group to the sn-1 position of sn-glycerol 3-phosphate to form 1-acyl-sn-glycerol 3-phosphate (lysophosphatidic acid or LPA). The next three steps are localized to the endoplasmic reticulum membrane. The enzyme 1-acyl-sn-glycerol-3-phosphate acyltransferase converts LPA into phosphatidic acid (1,2-diacyl-sn-glycerol 3-phosphate) by esterifying an acyl-group to the sn-2 position of the glycerol backbone. Next, magnesium-dependent phosphatidate phosphatase catalyzes the conversion of phosphatidic acid into diacylglycerol. Last, the enzyme diacylglycerol O-acyltransferase synthesizes triacylglycerol from diacylglycerol and a fatty acyl-CoA.

Pathway: De Novo Triacylglycerol Biosynthesis TG(22:0/a-13:0/i-14:0) (SMP0109920, PW110963)